One subsystem of MAGs_co_5657 (ParkinsonLab/ChickenGIT_modeling), a genome-scale metabolic model of an organism or community that the file does not name: 3 reactions and 3 genes.

1. dTTP:alpha-D-glucose-1-phosphate thymidylyltransferase, EC 2.7.7.24
   Glucose-1-phosphate + TTP ⇌ PPi + dTDPglucose  (cytosol)
   Genes: MAGs_co_5657_fna12_19585_18728

2. dTDPglucose 4,6-hydro-lyase, EC 4.2.1.46
   dTDPglucose → H2O + dTDP-4-oxo-6-deoxy-D-glucose  (cytosol)
   Genes: MAGs_co_5657_fna12_17357_16335 or MAGs_co_5657_fna20_921_1

3. dTDP-4-dehydro-6-deoxy-D-glucose 3,5-epimerase, EC 5.1.3.13
   dTDP-4-oxo-6-deoxy-D-glucose ⇌ dTDP-4-oxo-L-rhamnose  (cytosol)

Genes: MAGs_co_5657_fna12_19585_18728, MAGs_co_5657_fna12_17357_16335, MAGs_co_5657_fna20_921_1

Subsystem: dTDP-L-daunosamine biosynthesis